# RNA polymerase - Burkholderia sp. MS389
KEGG pathway burm03020
Organism: Burkholderia sp. MS389 (Prokaryotes > Bacteria > Betaproteobacteria > Burkholderia)
Derived from the reference map by orthology, which does not show that the pathway is active here.
Only part of this genome's gene assignments is listed here.
Class: Genetic Information Processing > Transcription

Genes:
* rpoA (GJG85_01815): (GenBank) DNA-directed RNA polymerase subunit alpha [K03040; EC 2.7.7.6]
* rpoB (GJG85_01645): (GenBank) DNA-directed RNA polymerase subunit beta [K03043; EC 2.7.7.6]
* rpoC (GJG85_01650): (GenBank) DNA-directed RNA polymerase subunit beta' [K03046; EC 2.7.7.6]
* GJG85_04930: DNA-directed RNA polymerase subunit omega [K03060; EC 2.7.7.6]
